Skeletal Muscle ['T1(81461)'] (ACabbia/tissueModels-distance): genome-scale metabolic model of an organism or community that the file does not name
File SKM_UT_06.xml in the GitHub repository ACabbia/tissueModels-distance.

The model has 3299 reactions, 2432 metabolites and 1224 genes. Metabolites by compartment: cytoplasm 713, mitochondrion 563, peroxisome 313, extracellular space 311, endoplasmic reticulum 227, Golgi apparatus 131, lysosome 118, nucleus 55, mitochondrial intermembrane space 1.
The model file names no subsystems; reactions are grouped by the subsystem or pathway that their identifiers have in BiGG, VMH, KEGG or MetaCyc, so a group may be only a fragment of its pathway.

Subsystems (reactions, genes):
- Transport, extracellular: 612, 148
- Fatty acid oxidation: 432, 64
- Reactions with no subsystem: 244, 180
- Exchange and demand reactions: 148, 0
- Exchange/demand reaction: 129, 0
- Transport, Mitochondrial: 101, 27
- EICOSANOID METABOLISM: 84, 41
- Transport, Peroxisomal: 82, 9
- Carnitine shuttle: 80, 6
- Transport, Endoplasmic Reticular: 62, 7
- Keratan sulfate degradation: 60, 10
- Transport: 60, 24
- Keratan sulfate biosynthesis: 59, 21
- Nucleotides: 55, 29
- N-Glycan biosynthesis: 49, 18
- Nucleotide Salvage Pathway: 47, 73
- Inositol phosphate metabolism: 32, 55
- Valine, leucine, and isoleucine metabolism: 30, 34
- Sphingolipid metabolism: 30, 32
- Transport, Lysosomal: 30, 23
- Bile acid synthesis: 29, 25
- Fatty acid activation: 28, 8
- Cholesterol metabolism: 26, 15
- Glycolysis / Gluconeogenesis: 24, 50
- Glycerophospholipid metabolism: 24, 50
- Drug metabolism: 24, 13
- Alternate Carbon Metabolism: 23, 44
- Tyrosine metabolism: 22, 27
- Transport, Golgi Apparatus: 22, 6
- Cofactor and Prosthetic Group Biosynthesis: 21, 23
- Glycosylphosphatidylinositol (GPI)-anchor biosynthesis: 20, 18
- Bile Acid Biosynthesis: 20, 12
- Transport, Nuclear: 20, 0
- Fatty Acid Metabolism: 18, 9
- ANDROGEN AND ESTROGEN SYNTHESIS AND METABOLISM: 18, 5
- Cysteine Metabolism: 17, 12
- Aminosugar metabolism: 16, 19
- Citric Acid Cycle: 16, 24
- Starch and sucrose metabolism: 15, 21
- Ubiquinone Biosynthesis: 14, 4
- Arginine and proline metabolism: 14, 11
- Pyruvate metabolism: 14, 36
- Folate Metabolism: 14, 17
- Fatty acid oxidation, peroxisome: 13, 7
- Fructose and mannose metabolism: 12, 17
- PHOSPHATIDYLINOSITOL PHOSPHATE METABOLISM: 12, 12
- Arachidonic acid metabolism: 12, 7
- N-Glycan Degradation: 11, 10
- Fatty acid elongation: 11, 7
- Fatty acid synthesis: 11, 10
- NAD Metabolism: 11, 10
- Purine and Pyrimidine Biosynthesis: 10, 12
- beta-Alanine metabolism: 9, 18
- Pyrimidine catabolism: 9, 9
- Tryptophan metabolism: 9, 16
- Triacylglycerol Synthesis: 9, 24
- Alanine and Aspartate Metabolism: 9, 11
- Urea cycle/amino group metabolism: 9, 13
- VITAMIN A METABOLISM: 9, 13
- Steroid Metabolism: 8, 10
- Oxidative Phosphorylation: 8, 100
- Blood Group Biosynthesis: 7, 5
- ROS Detoxification: 7, 4
- O-Glycan biosynthesis: 7, 20
- Pentose phosphate pathway: 7, 8
- COA SYNTHESIS: 7, 9
- Purine catabolism: 7, 13
- Propanoate metabolism: 6, 16
- Lysine metabolism: 6, 6
- Pentose and glucuronate interconversions: 6, 4
- Methionine and cysteine metabolism: 6, 12
- Steroid biosynthesis: 6, 7
- Cell Envelope Biosynthesis: 6, 12
- Glutathione metabolism: 6, 10
- Glutamate metabolism: 5, 7
- Purine metabolism: 5, 7
- Methylglyoxal Metabolism: 5, 6
- Heme Biosynthesis: 5, 3
- Glycine and Serine Metabolism: 5, 4
- Hyaluronan metabolism: 5, 7
- Phenylalanine metabolism: 5, 11
- Nucleotide interconversion: 5, 8
- TETRAHYDROBIOPTERIN METABOLISM: 5, 5
- Xenobiotics metabolism: 5, 1
- Glycine, serine and threonine metabolism: 4, 6
- Limonene and pinene degradation: 4, 5
- Glyoxylate and dicarboxylate metabolism: 4, 9
- Histidine metabolism: 4, 12
- Vitamin B6 metabolism: 4, 1
- UREA CYCLE: 4, 2
- Pyrimidine synthesis: 4, 4
- Glycosphingolipid metabolism: 4, 1
- Squalene and cholesterol synthesis: 4, 4
- Butanoate metabolism: 3, 9
- Taurine and hypotaurine metabolism: 3, 2
- R Group Synthesis: 3, 0
- Tyrosine, Tryptophan, and Phenylalanine Metabolism: 3, 3
- Pyrimidine metabolism: 3, 3
- Galactose metabolism: 3, 5
- CoA Catabolism: 3, 8
- Heparan sulfate degradation: 3, 1
- Membrane Lipid Metabolism: 2, 3
- Aminosugars metabolism: 2, 2
- Heme Degradation: 2, 4
- Ascorbate and aldarate metabolism: 2, 3
- Tetrahydrobiopterin: 2, 2
- C5-Branched dibasic acid metabolism: 2, 3
- Anaplerotic Reactions: 2, 3
- Methionine Metabolism: 2, 4
- Vitamin D: 2, 0
- VITAMIN D METABOLISM: 2, 1
- LINOLEATE METABOLISM: 2, 1
- Murein Recycling: 1, 1
- Vitamin B2 metabolism: 1, 4
- Nucleotide Metabolism: 1, 2
- Polyprenyl Metabolism: 1, 0
- Methane metabolism: 1, 1
- Proline Metabolism: 1, 0
- Chondroitin / heparan sulfate biosynthesis: 1, 2
- Glyoxylate Metabolism: 1, 1
- Nitrogen metabolism: 1, 10
- Tyr, Phe, Trp Biosynthesis: 1, 1
- CoA Biosynthesis: 1, 1
- Redox Metabolism: 1, 2
- Alternate Carbon and Nitrogen source, Dipeptide Metabolism: 1, 1
- Porphyrin and chlorophyll metabolism: 1, 1
- Transport, Glycosomal: 1, 0
- D-Alanine metabolism: 1, 2